One subsystem of AGORA2 Escherichia coli KTE135, a genome-scale metabolic model of Escherichia coli KTE135, version 2.01: 11 reactions and 24 genes.

1. Alanyl Aminopeptidase (Cys-Gly), EC 3.4.11.1, 3.4.11.2, 3.4.11.23, 3.4.13.-, 3.4.13.18
   L-cysteinylglycine + H2O -> L-cysteine + Glycine  (cytosol)
   Genes: (A1YM_RS12250 or WP_001018194.1) or A1YM_RS13560 or A1YM_RS00995 or A1YM_RS08545 or A1YM_RS11590 or A1YM_RS09055 or (WP_000133582.1 or A1YM_RS00350) or (A1YM_RS09055 or A1YM_RS13410)

2. Gamma-Glutamylcysteine Synthetase, EC 6.3.2.2
   ATP + L-cysteine + L-glutamate -> ADP + gamma-L-Glutamyl-L-cysteine + H+ + phosphate  (cytosol)
   Genes: WP_001130618.1 or WP_000611804.1 or A1YM_RS21455

3. Glutathione Synthetase, EC 6.3.2.3
   ATP + gamma-L-Glutamyl-L-cysteine + Glycine -> ADP + Reduced glutathione + H+ + phosphate  (cytosol)
   Genes: WP_001597480.1 or A1YM_RS20085

4. Glutathione: 15-HPETE oxidoreductase
   15(S)-HPETE(1-) + 2 Reduced glutathione <-> Oxidized glutathione + H2O + (15S)-15-Hydroxy-5,8,11-cis-13-trans-eicosatetraenoate  (cytosol)
   Genes: WP_001154187.1 or A1YM_RS04780

5. glutathione disulfide reductase, EC 1.8.1.7
   2 Reduced glutathione + NADP+ <-> Oxidized glutathione + H+ + NADPH  (cytosol)
   Genes: A1YM_RS17405 or WP_000160808.1

6. Glutathione Peroxidase, EC 1.11.1.9
   2 Reduced glutathione + Hydrogen peroxide -> Oxidized glutathione + 2 H2O  (cytosol)
   Genes: (A1YM_RS04780 or WP_001154187.1) or (A1YM_RS04780 or WP_001154187.1)

7. 5-Oxoproline Amidohydrolase (ATP-Hydrolysing) (Ir), EC 3.5.2.9
   5-oxoprolinate + ATP + 2 H2O -> ADP + L-glutamate + H+ + phosphate  (cytosol)
   Genes: WP_000105559.1 or A1YM_RS20130

8. (5-Glutamyl)-peptide:amino-acid 5-glutamyltransferase, EC 2.3.2.2
   L-3-Cyanoalanine + L-glutamate + H+ <-> gamma-Glutamyl-beta-cyanoalanine + H2O  (cytosol)
   Genes: A1YM_RS17655 or WP_000595084.1

9. (5-Glutamyl)-peptide:amino-acid 5-glutamyltransferase, EC 2.3.2.2
   L-3-Cyanoalanine + L-glutamate + 2 H+ -> gamma-Glutamyl-3-aminopropiononitrile + CO2 + H2O  (cytosol)
   Genes: A1YM_RS17655 or WP_000595084.1

10. Gamma-glutamyltransferase, EC 2.3.2.2
   L-cysteinylglycine + L-glutamate -> Reduced glutathione + H2O  (cytosol)
   Genes: A1YM_RS17655 or WP_000595084.1

11. trypanothione:hydroperoxide oxidoreductase
   N1,N8-Bis(glutathionyl)spermidine + Hydroperoxide <-> H2O + ROH + Trypanothione disulfide  (cytosol)
   Genes: WP_001068682.1

Genes: A1YM_RS17655, WP_000595084.1, A1YM_RS12250, WP_001018194.1, A1YM_RS13560, A1YM_RS00995, A1YM_RS08545, A1YM_RS11590, A1YM_RS09055, WP_000133582.1, A1YM_RS00350, A1YM_RS13410, WP_001130618.1, WP_000611804.1, A1YM_RS21455, WP_001154187.1, A1YM_RS04780, A1YM_RS17405, WP_000160808.1, WP_001597480.1, A1YM_RS20085, WP_000105559.1, A1YM_RS20130, WP_001068682.1

Subsystem: Glutathione metabolism